Enterobacter-Hormaechei (paromita98/RECONSTRUCTION-OF-GENOME-SCALE-METABOLIC-MODEL): lactate biosynthesis (archaea)
Organism: Enterobacter hormaechei
3 reactions and 10 genes.

1. Pyruvaldehyde:NAD+ oxidoreductase, EC 1.2.1.22
   H2O + NAD + 2-Oxopropanal => 2 H+ + Pyruvate + NADH  (cytosol)
   Genes: NZ_CP035385_1_1187028_1185559 or NZ_CP035385_1_2208877_2210373 or NZ_CP035385_1_2261572_2263008 or NZ_CP035385_1_2338123_2339532 or NZ_CP035385_1_2487326_2485905 or NZ_CP035385_1_3870163_3868730 or NZ_CP035385_1_4301117_4299681 or NZ_CP035385_1_4646031_4644496 or NZ_CP035385_1_571686_573065 or NZ_CP035385_1_590638_589175
   KEGG R00203; MetaNetX MNXR106430

2. L-Fuculose-1-phosphate lactaldehyde-lyase, EC 4.1.2.17
   L-Fuculose1-phosphate <=> Glycerone-phosphate + L-Lactaldehyde  (cytosol)
   KEGG R02262; MetaNetX MNXR99470

3. (S)-lactaldehyde:NAD+ oxidoreductase, EC 1.2.1.21
   H2O + NAD + L-Lactaldehyde => 2 H+ + NADH + L-Lactate  (cytosol)
   Genes: NZ_CP035385_1_1187028_1185559 or NZ_CP035385_1_2208877_2210373 or NZ_CP035385_1_2261572_2263008 or NZ_CP035385_1_2338123_2339532 or NZ_CP035385_1_2487326_2485905 or NZ_CP035385_1_3870163_3868730 or NZ_CP035385_1_4301117_4299681 or NZ_CP035385_1_4646031_4644496 or NZ_CP035385_1_571686_573065 or NZ_CP035385_1_590638_589175
   KEGG R01446; MetaNetX MNXR101018

Genes: NZ_CP035385_1_1187028_1185559, NZ_CP035385_1_2208877_2210373, NZ_CP035385_1_2261572_2263008, NZ_CP035385_1_2338123_2339532, NZ_CP035385_1_2487326_2485905, NZ_CP035385_1_3870163_3868730, NZ_CP035385_1_4301117_4299681, NZ_CP035385_1_4646031_4644496, NZ_CP035385_1_571686_573065, NZ_CP035385_1_590638_589175